filtered-Reactions.tbl (DriesClose/Validation-PaRMMoSaHN): biotin-carboxyl carrier protein assembly
Organism: an organism or community that the file does not name
6 reactions and 5 genes.

- Acetyl-CoA + carboxybiotin -> Malonyl-CoA + BIOT in the cytosol. Acetyl-CoA carbon-dioxide ligase (EC 2.1.3.15), encoded by EGBHEG_18915.
- ATP + BIOT -> PPi + Biotinyl-5-AMP in the cytosol. Biotin:CoA ligase (AMP-forming) (EC 6.3.4.15), encoded by EGBHEG_18565.
- Biotinyl-5-AMP + Apo-[carboxylase] -> H+ + AMP + Holo-[carboxylase] in the cytosol. Biotinyl-5'-AMP:apo-[carboxylase] ligase (AMP-forming) (EC 6.3.4.15), encoded by EGBHEG_18565.
- ATP + H2CO3 + Holo-[carboxylase] -> Phosphate + H+ + ADP + Carboxybiotin-carboxyl-carrier protein in the cytosol. biotin-carboxyl-carrier-protein:carbon-dioxide ligase (ADP-forming) (EC 6.3.4.14), encoded by EGBHEG_05000 or EGBHEG_06090 or EGBHEG_18910.
- Acetyl-CoA + Carboxybiotin-carboxyl-carrier protein -> Malonyl-CoA + Holo-[carboxylase] in the cytosol. Acetyl-CoA:carbon-dioxide ligase (ADP-forming) (EC 2.1.3.15), encoded by EGBHEG_18915.
- ATP + BIOT + Apo-[acetyl-CoA carboxylase] -> PPi + H+ + AMP + Holo-[acetyl-CoA carboxylase] in the cytosol. Biotin:apo-[acetyl-CoA:carbondioxide ligase (ADP-forming)] ligase (AMP-forming) (EC 6.3.4.15), encoded by EGBHEG_18565.